D-Alanine metabolism in Lactobacillus plantarum (strain ATCC BAA-793 / NCIMB 8826 / WCFS1)
Subsystem of Path2Models BMID000000141951, a genome-scale metabolic model of Lactobacillus plantarum (strain ATCC BAA-793 / NCIMB 8826 / WCFS1). It holds 3 reactions and 5 genes.
The model assigns no subsystems; reactions are grouped by the KEGG pathway of their KEGG reaction, so a group may be only a fragment of its pathway. Arrows are two-way because the pipeline did not curate directions.

- H(+) + D-alanyl-D-alanine + ADP + phosphate <=> 2 D-alanine zwitterion + ATP in the intracellular. D-alanine:D-alanine ligase (ADP-forming) (EC 6.3.2.4), encoded by lp_2345.
- D-alanine zwitterion <=> L-alanine zwitterion in the intracellular. alanine racemase (EC 5.1.1.1), encoded by lp_0523.
- H(+) + diphosphate(3-) + AMP + O-D-alanyl-poly(ribitol phosphate) <=> D-alanine zwitterion + poly(ribitol phosphate) + ATP in the intracellular. D-Alanine:poly(ribitol phosphate) ligase (AMP-forming) (EC 6.1.1.13), encoded by lp_1406 or lp_2017 or lp_2019.